AGORA2 Escherichia coli KTE229: Taurine and hypotaurine metabolism
Organism: Escherichia coli KTE229
3 reactions and 9 genes.

1. 3-Sulfoalanine Carboxy-Lyase (LCYSTCBOXL), EC 4.1.1.15, 4.1.1.29
   L-cysteate(1-) + H+ => CO2 + Taurine  (cytosol)
   Genes: WP_000671170.1 or WP_001295380.1 or A17W_RS08340 or WP_000978670.1
   Rhea 25224; KEGG R01682; MetaNetX MNXR101032

2. L-arginine:taurine amidinotransferase (TAUAT)
   L-arginine + Taurine <=> Ornithine + Taurocyamine  (cytosol)
   Genes: A17W_RS09730 or A17W_RS17835 or A17W_RS06830 or A17W_RS03140

3. Hypotaurine:NAD+ Oxidoreductase (r0381)
   H2O + Hypotaurine + NAD+ <=> H+ + NADH + Taurine  (cytosol)
   Genes: WP_000160799.1
   MetaNetX MNXR105333

Genes: WP_000671170.1, WP_001295380.1, A17W_RS08340, WP_000978670.1, A17W_RS09730, A17W_RS17835, A17W_RS06830, A17W_RS03140, WP_000160799.1